One subsystem of EMBL GEMs Kingella oralis ATCC 51147, a genome-scale metabolic model of Kingella oralis ATCC 51147: 14 reactions and 12 genes.
The model file names no subsystems; reactions are grouped by the subsystem or pathway that their identifiers have in BiGG, VMH, KEGG or MetaCyc, so a group may be only a fragment of its pathway.

reaction | equation | compartment | EC | gene rule | PMID
4-aminobutyrate transaminase | 4-Aminobutanoate + 2-Oxoglutarate → L-Glutamate + Succinic semialdehyde | cytosol | 2.6.1.19 | WP_003793126.1 | -
Glutamate 5-kinase | ATP + L-Glutamate → ADP + L-Glutamate 5-phosphate | cytosol | 2.7.2.11 | proB [WP_003795495_1] | -
Glutamate-5-semialdehyde dehydrogenase | L-Glutamate 5-phosphate + H+ + NADPH → L-Glutamate 5-semialdehyde + NADP+ + Phosphate | cytosol | 1.2.1.41 | H3L93_RS05415 [WP_003795631_1] | -
L-glutamate 5-semialdehyde dehydratase (spontaneous) | L-Glutamate 5-semialdehyde → 1-Pyrroline-5-carboxylate + H+ + H2O | cytosol | - | none (spontaneous) | -
1-pyrroline-5-carboxylate dehydrogenase | 1-Pyrroline-5-carboxylate + 2 H2O + NAD+ → L-Glutamate + H+ + NADH | cytosol | 1.5.1.12 | putA [WP_003796428_1] | -
Pyrroline-5-carboxylate reductase | 1-Pyrroline-5-carboxylate + 2 H+ + NADPH → NADP+ + L-Proline | cytosol | 1.5.1.2 | proC [WP_040558138_1] | -
Proline dehydrogenase | FAD + L-Proline → 1-Pyrroline-5-carboxylate + FADH2 + H+ | cytosol | 1.5.99.8 | putA [WP_003796428_1] | -
Adenosylmethionine decarboxylase | S-Adenosyl-L-methionine + H+ → S-Adenosylmethioninamine + CO2 | cytosol | 4.1.1.50 | speD [WP_003793663_1] | -
Spermidine synthase | S-Adenosylmethioninamine + Putrescine → 5-Methylthioadenosine + H+ + Spermidine | cytosol | 2.5.1.16 | H3L93_RS04355 [WP_003796452_1] | -
Methylthioadenosine nucleosidase | 5-Methylthioadenosine + H2O → 5-Methylthio-D-ribose + Adenine | cytosol | 3.2.2.9 | WP_003794473.1 | -
Aminopeptidase (pro-gly) | H2O + L-Prolinylglycine → Glycine + L-Proline | cytosol | - | pepN [WP_003794625_1] or H3L93_RS01190 [WP_003797916_1] | -
Ornithine carbamoyltransferase | Carbamoyl phosphate + Ornithine ⇌ L-Citrulline + H+ + Phosphate | cytosol | 2.1.3.3 | H3L93_RS00380 [WP_003793299_1] | -
Argininosuccinate synthase | L-Aspartate + ATP + L-Citrulline → AMP + N(omega)-(L-Arginino)succinate + H+ + Diphosphate | cytosol | 6.3.4.5 | argG [WP_003795994_1] | -
Argininosuccinate lyase | N(omega)-(L-Arginino)succinate ⇌ L-Arginine + Fumarate | cytosol | 4.3.2.1 | argG [WP_003795994_1] | -

Genes: WP_003793126.1, speD, pepN, H3L93_RS01190, argG, H3L93_RS05415, proB, WP_003794473.1, H3L93_RS00380, putA, proC, H3L93_RS04355

Subsystem: Arginine and proline metabolism